A KEGG organism pathway
Organism: Lachnospiraceae bacterium JLR.KK008 (Prokaryotes > Bacteria > Clostridia > unclassified Lachnospiraceae)
Genes are placed on KEGG's reference pathway by orthology. The organism may not use every step.
Only part of this genome's gene assignments is listed here.

Reactions:
* Propanoyl-CoA <=> Propenoyl-CoA. Electron-transferring flavoprotein + Propanoyl-CoA <=> Reduced electron-transferring flavoprotein + Propenoyl-CoA (R04432, EC 1.3.8.1). Catalysed by butyryl-CoA dehydrogenase: V1224_04055.
* Propanoyl phosphate <=> Propanoyl-CoA. Propanoyl-CoA + Orthophosphate <=> Propanoyl phosphate + CoA (R00921, EC 2.3.1.8). Catalysed by phosphate acetyltransferase: pta (V1224_07290).
* 2-Oxobutanoate <=> Propanoyl-CoA. 2-Oxobutanoate + CoA <=> Propanoyl-CoA + Formate (R06987, EC 2.3.1.54). Catalysed by formate C-acetyltransferase: pflB (V1224_14770).

The pathway described above: Propanoate metabolism - Lachnospiraceae bacterium JLR.KK008
KEGG pathway lbp00640
Class: Metabolism > Carbohydrate metabolism
